One subsystem of AGORA2 Streptococcus agalactiae GB00174, a genome-scale metabolic model of Streptococcus agalactiae GB00174, version 2.01: 5 reactions and 4 genes.

reaction | equation | compartment | EC | gene rule | PMID
Lysine biosynthesis AAA pathway 2/AcetylCoA to Lysine | N2-Acetyl-L-aminoadipyl-delta-phosphate + NADPH => N2-Acetyl-L-aminoadipate semialdehyde + NADP+ + phosphate | cytosol | - | SAG0313_RS119790 or WP_000542443.1 | -
N2-(D-1-carboxylethyl)-L-lysine:NADP+ oxidoreductase (L-lysine-forming) | H2O + Lysopine + NADP+ <=> H+ + L-lysine + NADPH + Pyruvate | cytosol | - | WP_001881026.1 or SAG0313_RS118615 | -
dihydrodipicolinate synthase | L-Aspartate 4-semialdehyde + Pyruvate => 2,3-Dihydrodipicolinate + 2 H2O + H+ | cytosol | 4.3.3.7 | - | -
dihydrodipicolinate reductase (NADPH) | 2,3-Dihydrodipicolinate + H+ + NADPH => NADP+ + 2,3,4,5-Tetrahydrodipicolinate | cytosol | 1.3.1.26 | - | -
2,3,4,5-Tetrahydrodipicolinate conversion to L-2-Amino-6-oxopimelate (spontaneous) | H2O + H+ + 2,3,4,5-Tetrahydrodipicolinate => L-2-Amino-6-oxopimelate | cytosol | - | - | -

Subsystem: Lysine metabolism